KBase model GCF_000092385.1: D-Glutamine and D-glutamate metabolism
Organism: Streptomyces bingchenggensis BCW-1
3 reactions and 3 genes.
The model file names no subsystems; reactions are grouped by the subsystem or pathway that their identifiers have in BiGG, VMH, KEGG or MetaCyc, so a group may be only a fragment of its pathway.

1. UDP-N-acetylmuramate:L-alanine ligase (ADP-forming), EC 6.3.2.8
   ATP + L-Alanine + UDP-MurNAc => ADP + Phosphate + H+ + UDP-N-acetylmuramoyl-L-alanine  (cytosol)
   Genes: SBI_RS14935
   KEGG R03193

2. UDP-N-acetylmuramoyl-L-alanine:D-glutamate ligase(ADP-forming), EC 6.3.2.9
   ATP + D-Glutamate + UDP-N-acetylmuramoyl-L-alanine => ADP + Phosphate + H+ + UDP-N-acetylmuramoyl-L-alanyl-D-glutamate  (cytosol)
   Genes: SBI_RS38740
   KEGG R02783

3. glutamate racemase, EC 5.1.1.3
   L-Glutamate <=> D-Glutamate  (cytosol)
   Genes: SBI_RS45790
   KEGG R00260